One subsystem of OptFlux repository model iSS884, a genome-scale metabolic model of an organism that the file does not name: 1 reaction.

1. PlasmaMembraneTransportReaction
   D-Mannose_C6H12O6 [extracellular] -> D-Mannose_C6H12O6 [cytosol]

Subsystem: Transport reaction